Lactobacillus saniviri JCM 17471 = DSM 24301 (Tjmoutinho/Lactobacillus): Lysine degradation
Organism: Lacticaseibacillus saniviri JCM 17471 = DSM 24301
3 reactions and 2 genes.
The model file names no subsystems; reactions are grouped by the subsystem or pathway that their identifiers have in BiGG, VMH, KEGG or MetaCyc, so a group may be only a fragment of its pathway.

reaction | equation | compartment | EC | gene rule | PMID
L-3-Aminobutyryl-CoA ammonia-lyase | L-3-Aminobutyryl-CoA <=> NH3 + H+ + Crotonyl-CoA | cytosol | 4.3.1.14 | 1293598_._4_._peg_._1192 | -
6-Amino-2-oxohexanoate cyclation | 2-Oxo-6-aminocaproate => H2O + H+ + delta1-Piperideine-2-carboxylate | cytosol | - | - | -
N2-(D-1-carboxylethyl)-L-lysine:NADP+ oxidoreductase (L-lysine-forming) | H2O + NADP + Lysopine <=> NADPH + Pyruvate + L-Lysine + H+ | cytosol | 1.5.1.16 | 1293598_._4_._peg_._2082 | -

Genes: 1293598_._4_._peg_._1192, 1293598_._4_._peg_._2082